output (mishakula-group/BioEMMA_article): alkane oxidation
Organism: an organism or community that the file does not name
23 reactions and 10 genes.

- H2O + NADP + 2,5-Dioxopentanoate <=> 2 H+ + 2-Oxoglutarate + NADPH in the cytosol. 2,5-dioxopentanoate:NADP+ 5-oxidoreductase (EC 1.2.1.3, 1.1.1.70), encoded by GJPNBCKF_00242 or GJPNBCKF_00715 or GJPNBCKF_01519 or GJPNBCKF_02933 or GJPNBCKF_03039 or GJPNBCKF_03333 or GJPNBCKF_03409 or GJPNBCKF_03979 or GJPNBCKF_04011 or GJPNBCKF_04182. KEGG R00264; MetaNetX MNXR106443.
- H2O + NAD + Acetaldehyde => 2 H+ + NADH + Acetate in the cytosol. Acetaldehyde:NAD+ oxidoreductase (EC 1.2.1.5), encoded by GJPNBCKF_00715 or GJPNBCKF_01519 or GJPNBCKF_02933 or GJPNBCKF_03039 or GJPNBCKF_03333 or GJPNBCKF_03409 or GJPNBCKF_03979 or GJPNBCKF_04011 or GJPNBCKF_04182. KEGG R00710; MetaNetX MNXR95749.
- 2 H+ + NADH + beta-Alanine <=> H2O + NAD + 3-Aminopropanal in the cytosol. 3-aminopropanal:NAD+ oxidoreductase (EC 1.2.1.5), encoded by GJPNBCKF_00715 or GJPNBCKF_01519 or GJPNBCKF_02933 or GJPNBCKF_03039 or GJPNBCKF_03333 or GJPNBCKF_03409 or GJPNBCKF_03979 or GJPNBCKF_04011 or GJPNBCKF_04182. KEGG R00904; MetaNetX MNXR95748.
- H2O + NAD + D-Glyceraldehyde => 2 H+ + NADH + Glycerate in the cytosol. D-Glyceraldehyde:NAD+ oxidoreductase (EC 1.2.1.3, 1.1.1.70), encoded by GJPNBCKF_00715 or GJPNBCKF_01519 or GJPNBCKF_02933 or GJPNBCKF_03039 or GJPNBCKF_03333 or GJPNBCKF_03409 or GJPNBCKF_03979 or GJPNBCKF_04011 or GJPNBCKF_04182. KEGG R01752; MetaNetX MNXR100310.
- H2O + NADP + 4-Aminobutanal => 2 H+ + NADPH + GABA in the cytosol. 4-Aminobutyraldehyde:NAD+ oxidoreductase (EC 1.2.1.3, 1.1.1.70), encoded by GJPNBCKF_00715 or GJPNBCKF_01519 or GJPNBCKF_02933 or GJPNBCKF_03039 or GJPNBCKF_03333 or GJPNBCKF_03409 or GJPNBCKF_03979 or GJPNBCKF_04011 or GJPNBCKF_04182. KEGG R01986; MetaNetX MNXR94991.
- H2O + NAD + 4-Aminobutanal => 2 H+ + NADH + GABA in the cytosol. 4-aminobutanal:NAD+ 1-oxidoreductase (EC 1.2.1.19, 1.5.1.35), encoded by GJPNBCKF_00715 or GJPNBCKF_01519 or GJPNBCKF_02933 or GJPNBCKF_03039 or GJPNBCKF_03333 or GJPNBCKF_03409 or GJPNBCKF_03979 or GJPNBCKF_04011 or GJPNBCKF_04182. KEGG R02549; MetaNetX MNXR95191.
- H2O + NAD + Indoleacetaldehyde <=> 2 H+ + NADH + Indoleacetate in the cytosol. Indole-3-acetaldehyde:NAD+ oxidoreductase (EC 1.2.1.3, 1.1.1.70), encoded by GJPNBCKF_00715 or GJPNBCKF_01519 or GJPNBCKF_02933 or GJPNBCKF_03039 or GJPNBCKF_03333 or GJPNBCKF_03409 or GJPNBCKF_03979 or GJPNBCKF_04011 or GJPNBCKF_04182. KEGG R02678; MetaNetX MNXR95744.
- H2O + NAD + 2-Propyn-1-al <=> 2 H+ + NADH + Propynoate in the cytosol. 2-Propyn-1-al:NAD+ oxidoreductase (EC 1.2.1.3, 1.1.1.70), encoded by GJPNBCKF_00715 or GJPNBCKF_01519 or GJPNBCKF_02933 or GJPNBCKF_03039 or GJPNBCKF_03333 or GJPNBCKF_03409 or GJPNBCKF_03979 or GJPNBCKF_04011 or GJPNBCKF_04182. KEGG R02940; MetaNetX MNXR107839.
- 2 H2O + NAD + Glucurone => 3 H+ + NADH + D-Glucarate in the cytosol. D-Glucuronolactone:NAD+ oxidoreductase (EC 1.2.1.3, 1.1.1.70), encoded by GJPNBCKF_00715 or GJPNBCKF_01519 or GJPNBCKF_02933 or GJPNBCKF_03039 or GJPNBCKF_03333 or GJPNBCKF_03409 or GJPNBCKF_03979 or GJPNBCKF_04011 or GJPNBCKF_04182. KEGG R02957; MetaNetX MNXR95753.
- H2O + NAD + 4-Trimethylammoniobutanal <=> 2 H+ + NADH + gamma-butyrobetaine in the cytosol. 4-Trimethylammoniobutanal:NAD+ 1-oxidoreductase (EC 1.2.1.3, 1.1.1.70), encoded by GJPNBCKF_00715 or GJPNBCKF_01519 or GJPNBCKF_02933 or GJPNBCKF_03039 or GJPNBCKF_03333 or GJPNBCKF_03409 or GJPNBCKF_03979 or GJPNBCKF_04011 or GJPNBCKF_04182. KEGG R03283; MetaNetX MNXR108074.
- H2O + NAD + Protocatechuatealdehyde <=> 2 H+ + NADH + Homoprotocatechuate in the cytosol. 3,4-Dihydroxyphenylacetaldehyde:NAD+ oxidoreductase (EC 1.2.1.5), encoded by GJPNBCKF_00715 or GJPNBCKF_01519 or GJPNBCKF_02933 or GJPNBCKF_03039 or GJPNBCKF_03333 or GJPNBCKF_03409 or GJPNBCKF_03979 or GJPNBCKF_04011 or GJPNBCKF_04182. KEGG R03300; MetaNetX MNXR94831.
- H2O + NAD + 3-Oxo-2-methylpropanoate <=> 2 H+ + NADH + Methylmalonate in the cytosol. (S)-Methylmalonate semialdehyde:NAD+ oxidoreductase (EC 1.2.1.3, 1.1.1.70), encoded by GJPNBCKF_00715 or GJPNBCKF_01519 or GJPNBCKF_02933 or GJPNBCKF_03039 or GJPNBCKF_03333 or GJPNBCKF_03409 or GJPNBCKF_03979 or GJPNBCKF_04011 or GJPNBCKF_04182.
- H2O + NAD + Imidazole acetaldehyde <=> 2 H+ + NADH + 4-Imidazoleacetate in the cytosol. Imidazole acetaldehyde:NAD+ oxidoreductase (EC 1.2.1.3, 1.1.1.70), encoded by GJPNBCKF_00715 or GJPNBCKF_01519 or GJPNBCKF_02933 or GJPNBCKF_03039 or GJPNBCKF_03333 or GJPNBCKF_03409 or GJPNBCKF_03979 or GJPNBCKF_04011 or GJPNBCKF_04182. KEGG R04065; MetaNetX MNXR95745.
- H2O + NAD + 3alpha,7alpha-Dihydroxy-5beta-cholestan-26-al <=> 2 H+ + NADH + 3alpha,7alpha-Dihydroxy-5beta-cholestanate in the cytosol. 3alpha,7alpha-Dihydroxy-5beta-cholestan-26-al:NAD+ oxidoreductase (EC 1.2.1.3, 1.1.1.70), encoded by GJPNBCKF_00715 or GJPNBCKF_01519 or GJPNBCKF_02933 or GJPNBCKF_03039 or GJPNBCKF_03333 or GJPNBCKF_03409 or GJPNBCKF_03979 or GJPNBCKF_04011 or GJPNBCKF_04182. KEGG R04506; MetaNetX MNXR108934.
- H2O + NAD + 3,4-Dihydroxymandelaldehyde <=> 2 H+ + NADH + Dihydroxymandelic acid in the cytosol. 3,4-Dihydroxymandelaldehyde:NAD+ oxidoreductase (EC 1.2.1.5), encoded by GJPNBCKF_00715 or GJPNBCKF_01519 or GJPNBCKF_02933 or GJPNBCKF_03039 or GJPNBCKF_03333 or GJPNBCKF_03409 or GJPNBCKF_03979 or GJPNBCKF_04011 or GJPNBCKF_04182. KEGG R04882; MetaNetX MNXR109188.
- H2O + NAD + 3-Methoxy-4-hydroxyphenylglycolaldehyde <=> 2 H+ + NADH + Vanillylmandelic acid in the cytosol. 3-Methoxy-4-hydroxyphenylglycolaldehyde:NAD+ oxidoreductase (EC 1.2.1.5), encoded by GJPNBCKF_00715 or GJPNBCKF_01519 or GJPNBCKF_02933 or GJPNBCKF_03039 or GJPNBCKF_03333 or GJPNBCKF_03409 or GJPNBCKF_03979 or GJPNBCKF_04011 or GJPNBCKF_04182. KEGG R04891; MetaNetX MNXR109196.
- H2O + NAD + 5-Hydroxyindoleacetaldehyde <=> 2 H+ + NADH + 5-Hydroxyindoleacetate in the cytosol. 5-Hydroxyindoleacetaldehyde:NAD+ oxidoreductase (EC 1.2.1.3, 1.1.1.70), encoded by GJPNBCKF_00715 or GJPNBCKF_01519 or GJPNBCKF_02933 or GJPNBCKF_03039 or GJPNBCKF_03333 or GJPNBCKF_03409 or GJPNBCKF_03979 or GJPNBCKF_04011 or GJPNBCKF_04182. KEGG R04903; MetaNetX MNXR109205.
- H2O + NAD + N4-Acetylaminobutanal <=> 2 H+ + NADH + 4-Acetamidobutanoate in the cytosol. N4-Acetylaminobutanal:NAD+ oxidoreductase (EC 1.2.1.3, 1.1.1.70), encoded by GJPNBCKF_00715 or GJPNBCKF_01519 or GJPNBCKF_02933 or GJPNBCKF_03039 or GJPNBCKF_03333 or GJPNBCKF_03409 or GJPNBCKF_03979 or GJPNBCKF_04011 or GJPNBCKF_04182. KEGG R05050; MetaNetX MNXR101805.
- H2O + NAD + 2-Chloroethanal <=> 2 H+ + NADH + Chloroacetic acid in the cytosol. Chloroacetaldehyde:NAD+ oxidoreductase (EC 1.2.1.3, 1.1.1.70), encoded by GJPNBCKF_00715 or GJPNBCKF_01519 or GJPNBCKF_02933 or GJPNBCKF_03039 or GJPNBCKF_03333 or GJPNBCKF_03409 or GJPNBCKF_03979 or GJPNBCKF_04011 or GJPNBCKF_04182. KEGG R05286; MetaNetX MNXR109457.
- H2O + NAD + Perillaldehyde <=> 2 H+ + NADH + Perillic acid in the cytosol. Aldehyde:NAD+ oxidoreductase (EC 1.2.1.3, 1.1.1.70), encoded by GJPNBCKF_00715 or GJPNBCKF_01519 or GJPNBCKF_02933 or GJPNBCKF_03039 or GJPNBCKF_03333 or GJPNBCKF_03409 or GJPNBCKF_03979 or GJPNBCKF_04011 or GJPNBCKF_04182. KEGG R06366; MetaNetX MNXR110183.
- H2O + NAD + octanal <=> 2 H+ + NADH + octanoate in the cytosol. 1-octanal dehydrogenase (NAD+) (EC 1.2.1.3, 1.1.1.70), encoded by GJPNBCKF_00715 or GJPNBCKF_01519 or GJPNBCKF_02933 or GJPNBCKF_03039 or GJPNBCKF_03333 or GJPNBCKF_03409 or GJPNBCKF_03979 or GJPNBCKF_04011 or GJPNBCKF_04182. MetaNetX MNXR95760.
- H2O + NAD + 1-Octanal <=> 2 H+ + NADH + octanoate in the cytosol. fatty aldehyde dehydrogenase (EC 1.2.1.3, 1.1.1.70), encoded by GJPNBCKF_00715 or GJPNBCKF_01519 or GJPNBCKF_02933 or GJPNBCKF_03039 or GJPNBCKF_03333 or GJPNBCKF_03409 or GJPNBCKF_03979 or GJPNBCKF_04011 or GJPNBCKF_04182.
- H2O + NAD + 3-Butyn-1-al <=> 2 H+ + NADH + 3-Butynoate in the cytosol. 3-Butyn-1-al:NAD+ oxidoreductase (EC 1.2.1.3, 1.1.1.70), encoded by GJPNBCKF_00715 or GJPNBCKF_01519 or GJPNBCKF_02933 or GJPNBCKF_03039 or GJPNBCKF_03333 or GJPNBCKF_03409 or GJPNBCKF_03979 or GJPNBCKF_04011 or GJPNBCKF_04182.